AGORA2 Streptococcus thermophilus MN ZLW 002: Histidine metabolism
Organism: Streptococcus thermophilus MN ZLW 002
20 reactions and 24 genes.

1. ATP phosphoribosyltransferase (ATPPRT), EC 2.4.2.17
   ATP + 5-Phospho-alpha-D-ribose 1-diphosphate → Diphosphate + 1-(5-Phosphoribosyl)-ATP  (cytosol)
   Genes: 1187956.3.1207_1.peg or 1187956.3.1208_2.peg

2. phosphoribosyl-ATP pyrophosphatase (PRATPP), EC 3.6.1.31
   Water + 1-(5-Phosphoribosyl)-ATP → proton + Diphosphate + 1-(5-Phosphoribosyl)-AMP  (cytosol)
   Genes: 1187956.3.1200_4.peg

3. phosphoribosyl-AMP cyclohydrolase (PRAMPC), EC 3.5.4.19
   Water + 1-(5-Phosphoribosyl)-AMP → 1-(5-Phosphoribosyl)-5-[(5-phosphoribosylamino)methylideneamino]imidazole-4-carboxamide  (cytosol)
   Genes: 1187956.3.1201_5.peg

4. 1-(5-phosphoribosyl)-5-[(5-phosphoribosylamino)methylideneamino)imidazole-4-carboxamide isomerase (PRMICI), EC 5.3.1.16
   1-(5-Phosphoribosyl)-5-[(5-phosphoribosylamino)methylideneamino]imidazole-4-carboxamide ⇌ 5-[(5-phospho-1-deoxyribulos-1-ylamino)methylideneamino]-1-(5-phosphoribosyl)imidazole-4-carboxamide  (cytosol)
   Genes: 1187956.3.1203_6.peg

5. Imidazole-glycerol-3-phosphate synthase (IG3PS), EC 2.4.2.-
   L-glutamine + 5-[(5-phospho-1-deoxyribulos-1-ylamino)methylideneamino]-1-(5-phosphoribosyl)imidazole-4-carboxamide → 5-Amino-1-(5-Phospho-D-ribosyl)imidazole-4-carboxamide + D-erythro-1-(Imidazol-4-yl)glycerol 3-phosphate + L-glutamate + proton  (cytosol)
   Genes: 1187956.3.1204_7.peg

6. imidazoleglycerol-phosphate dehydratase (IGPDH), EC 4.2.1.19
   D-erythro-1-(Imidazol-4-yl)glycerol 3-phosphate → Water + 3-(Imidazol-4-yl)-2-oxopropyl phosphate  (cytosol)
   Genes: 1187956.3.1205_8.peg

7. Histidinol-phosphate aminotransferase (EC 2.6.1.9) (HSTPTr)
   2-Oxoglutarate + L-Histidinol phosphate ⇌ L-glutamate + 3-(Imidazol-4-yl)-2-oxopropyl phosphate  (cytosol)
   Genes: 1187956.3.1209_9.peg

8. histidinol-phosphatase (HISTP), EC 3.1.3.15
   Water + L-Histidinol phosphate → L-Histidinol + hydrogenphosphate  (cytosol)
   Genes: 1187956.3.1217_11.peg

9. histidinol dehydrogenase (HISTD), EC 1.1.1.23
   Water + L-Histidinol + 2 Nicotinamide adenine dinucleotide → 3 proton + L-histidine + 2 Nicotinamide adenine dinucleotide - reduced  (cytosol)
   Genes: 1187956.3.1206_15.peg

10. Histidase (HISD), EC 4.3.1.3
   L-histidine → Ammonium + Urocanate  (cytosol)
   Genes: Y1U_RS06280 or WP_014727591.1

11. Urocanase (URCN), EC 4.2.1.49
   Water + Urocanate → 4-Imidazolone-5-propanoate  (cytosol)
   Genes: Y1U_RS06290 or WP_014727592.1

12. Imidazolonepropionase (IZPN), EC 3.5.2.7
   4-Imidazolone-5-propanoate + Water → N-Formimidoyl-L-glutamate + proton  (cytosol)

13. formimidoylglutamase (FGLU), EC 3.5.3.8
   N-Formimidoyl-L-glutamate + Water + proton → Formamide + L-glutamate  (cytosol)
   Genes: Y1U_RS00270

14. Glutamate Formimidoyltransferase (GluForTx), EC 2.1.2.5, 4.3.1.4
   N-Formimidoyl-L-glutamate + proton + 5,6,7,8-Tetrahydrofolate → 5-Formiminotetrahydrofolate + L-glutamate  (cytosol)

15. Histidine Decarboxylase (HISDC), EC 4.1.1.22, 4.1.1.28
   proton + L-histidine → Carbon dioxide + Histamine  (cytosol)
   Genes: WP_014727411.1 or Y1U_RS03595

16. L-histidinol:NAD+ oxidoreductase (HISTDOX)
   L-Histidinol + Nicotinamide adenine dinucleotide ⇌ proton + L-Histidinal + Nicotinamide adenine dinucleotide - reduced  (cytosol)
   Genes: (Y1U_RS05845 or WP_011681269.1) or (WP_011681269.1 or Y1U_RS05845)

17. L-histidinal:NAD+ oxidoreductase (HISTLOX)
   Water + L-Histidinal + Nicotinamide adenine dinucleotide → 2 proton + L-histidine + Nicotinamide adenine dinucleotide - reduced  (cytosol)
   Genes: (WP_011681269.1 or Y1U_RS05845) or (WP_011681269.1 or Y1U_RS05845)

18. Imidazole Acetaldeyde Dehydrogenase (IMACTD), EC 1.2.1.3
   Water + imidazole-4-acetaldehyde + Nicotinamide adenine dinucleotide → 2 proton + imidazol-4-ylacetate + Nicotinamide adenine dinucleotide - reduced  (cytosol)
   Genes: WP_014622017.1 or WP_014608758.1 or WP_014727733.1

19. iad[c] amidohydrolase (INHINDH), EC 3.5.1.4
   Water + Indole-3-acetamide → indole-3-acetate + Ammonium  (cytosol)
   Genes: Y1U_RS02375

20. N-Formyl-L-aspartate amidohydrolase (NFASPAH)
   Water + N-Formyl-L-aspartate ⇌ L-aspartate + Formate  (cytosol)
   Genes: Y1U_RS07765